One subsystem of Path2Models BMID000000142096, a genome-scale metabolic model of Corynebacterium pseudotuberculosis 42/02-A: 46 reactions and 32 genes.
The model assigns no subsystems; reactions are grouped by the KEGG pathway of their KEGG reaction, so a group may be only a fragment of its pathway. Arrows are two-way because the pipeline did not curate directions.

reaction | equation | compartment | EC | gene rule | PMID
protoheme IX farnesyltransferase | H2O + heme b + Farnesyl diphosphate <-> diphosphate(3-) + ferroheme o | intracellular | 2.5.1.- | Cp4202_1088 | -
R07412 | ferroheme o <-> heme a | intracellular | - | Cp4202_1087 | -
L-glutamate:tRNA(Glu) ligase (AMP-forming) | ATP + L-glutamate + tRNA(Glu) <-> diphosphate(3-) + AMP + L-glutamyl-tRNA(Glu) | intracellular | 6.1.1.17, 6.1.1.24 | Cp4202_0134 or Cp4202_0893 | -
L-glutamate-semialdehyde: NADP+ oxidoreductase(L-glutamyl-tRNA(Glu)-forming) | H(+) + NADPH + L-glutamyl-tRNA(Glu) <-> (S)-4-amino-5-oxopentanoic acid zwitterion + NADP(+) + tRNA(Glu) | intracellular | 1.2.1.70 | Cp4202_0270 | -
(S)-4-Amino-5-oxopentanoate 4,5-aminomutase | 5-aminolevulinate <-> (S)-4-amino-5-oxopentanoic acid zwitterion | intracellular | 5.4.3.8 | Cp4202_0279 | -
R05812 | H(+) + cobalt-precorrin-6A + NADPH <-> NADP(+) + cobalt-dihydro-precorrin 6 | intracellular | 1.3.1.54 | Cp4202_1015 | -
precorrin-6Y:NADP+ oxidoreductase | H(+) + H(+) + precorrin-6A + NADPH <-> NADP(+) + precorrin-6B | intracellular | 1.3.1.54 | Cp4202_1015 | -
S-Adenosyl-L-methionine:1-precorrin-6Y C5,15-methyltransferase (C-12-decarboxylating) | 2 H(+) + CO(2) + precorrin-8X(7-) + 2 S-adenosyl-L-homocysteine <-> 2 S-adenosyl-L-methionine + precorrin-6B | intracellular | 2.1.1.132 | Cp4202_1017 | -
coproporphyrinogen-III:S-adenosyl-L-methionine oxidoreductase(decarboxylating) | 2 CO(2) + 2 5'-deoxyadenosine + protoporphyrinogen(2-) + 2 L-methionine zwitterion <-> 2 S-adenosyl-L-methionine + coproporphyrinogen III(4-) | intracellular | 1.3.99.22 | Cp4202_1521 | -
S-adenosyl-L-methionine:uroporphyrin-III C-methyltransferase | H(+) + 2 S-adenosyl-L-homocysteine + dihydrosirohydrochlorin <-> 2 S-adenosyl-L-methionine + uroporphyrinogen III(8-) | intracellular | 2.1.1.107 | Cp4202_0272 or Cp4202_1274 | -
S-adenosyl-L-methionine:cobalt-factor-II C20-methyltransferase | H(+) + S-adenosyl-L-homocysteine + cobalt-factor III <-> S-adenosyl-L-methionine + cobalt-sirohydrochlorin | intracellular | 2.1.1.151 | Cp4202_1014 | -
R05809 | S-adenosyl-L-homocysteine + cobalt-precorrin 4 <-> S-adenosyl-L-methionine + cobalt-precorrin 3 | intracellular | 2.1.1.131 | Cp4202_1014 | -
cobalt-precorrin-4 methyltransferase | H(+) + S-adenosyl-L-homocysteine + cobalt-precorrin 5 <-> S-adenosyl-L-methionine + cobalt-precorrin 4 | intracellular | 2.1.1.133 | Cp4202_1016 | -
S-adenosyl-L-methionine:precorrin-4 C20-methyltransferase | H(+) + precorrin-3A(7-) + S-adenosyl-L-homocysteine <-> S-adenosyl-L-methionine + dihydrosirohydrochlorin | intracellular | 2.1.1.130 | Cp4202_1014 | -
S-adenosyl-L-methionine:precorrin-3B C17-methyltransferase | 2 H(+) + precorrin-4(8-) + S-adenosyl-L-homocysteine <-> precorrin-3B(7-) + S-adenosyl-L-methionine | intracellular | 2.1.1.131 | Cp4202_1014 | -
S-adenosyl-L-methionine:precorrin-4 C11 methyltransferase | H(+) + precorrin-5(8-) + S-adenosyl-L-homocysteine <-> precorrin-4(8-) + S-adenosyl-L-methionine | intracellular | 2.1.1.133 | Cp4202_1016 | -
R05219 | 2 H(+) + precorrin-6A + S-adenosyl-L-homocysteine + acetate <-> precorrin-5(8-) + S-adenosyl-L-methionine + H2O | intracellular | 2.1.1.152 | Cp4202_0623 | -
precorrin-3A,NADH:oxygen oxidoreductase (20-hydroxylating) | H(+) + NADH(2-) + precorrin-3A(7-) + dioxygen <-> precorrin-3B(7-) + H2O + NAD(+) | intracellular | 1.14.13.83 | Cp4202_1012 | -
Uroporphyrinogen-III carboxy-lyase | 4 H(+) + uroporphyrinogen III(8-) <-> 4 CO(2) + coproporphyrinogen III(4-) | intracellular | 4.1.1.37 | Cp4202_0276 | -
Uroporphyrinogen I carboxy-lyase | 4 H(+) + uroporphyrinogen I <-> 4 CO(2) + coproporphyrinogen I | intracellular | 4.1.1.37 | Cp4202_0276 | -
Coproporphyrinogen:oxygen oxidoreductase(decarboxylating) | 2 H(+) + dioxygen + coproporphyrinogen III(4-) <-> 2 CO(2) + 2 H2O + protoporphyrinogen(2-) | intracellular | 1.3.3.3 | Cp4202_1521 | -
protoporphyrinogen-IX:oxygen oxidoreductase | 3 hydrogen peroxide + Protoporphyrin <-> protoporphyrinogen(2-) + 3 dioxygen | intracellular | 1.3.3.4 | Cp4202_0277 | -
Fe(II):oxygen oxidoreductase | 4 H(+) + 4 Fe(2+) + dioxygen <-> 4 Fe(3+) + 2 H2O | intracellular | 1.16.3.1 | Cp4202_1664 | -
Hemoglobin:oxygen oxidoreductase (alpha-methylene-oxydizing, hydroxylating) | Fe(3+) + 3 H2O + carbon monoxide(1+) + biliverdin(2-) + FAD + globin <-> FADH2 + 3 dioxygen + hemoglobin | intracellular | 1.14.99.3 | Cp4202_1471 | -
protoporphyrinogen IX:menaquinone oxidoreductase | Protoporphyrin + 3 Menaquinol <-> protoporphyrinogen(2-) + 3 Menaquinone | intracellular | 1.3.5.3 | Cp4202_0277 | -
Hydroxymethylbilane hydro-lyase(cyclizing) | H2O + uroporphyrinogen III(8-) <-> preuroporphyrinogen(8-) | intracellular | 4.2.1.75 | Cp4202_0272 | -
porphobilinogen:(4-[2-carboxyethyl]-3-[carboxymethyl]pyrrol-2-yl)methyltransferase (hydrolysing) | H2O + 4 porphobilinogen(1-) <-> 4 NH4(+) + preuroporphyrinogen(8-) | intracellular | 2.5.1.61, 4.2.1.24, 4.3.1.8 | Cp4202_0271 | -
R05222 | H(+) + GTP + adenosylcobinamide phosphate(1-) <-> diphosphate(3-) + adenosylcobinamide-GDP | intracellular | 2.7.7.62 | Cp4202_1419 | -
R05223 | H(+) + GMP(3-) + adenosylcobalamin <-> adenosylcobinamide-GDP + alpha-ribazole | intracellular | 2.7.8.26 | Cp4202_1421 | -
protoheme ferro-lyase (protoporphyrin-forming) | 2 H(+) + heme b <-> Fe(2+) + Protoporphyrin | intracellular | 4.99.1.1 | Cp4202_1064 | -
Magnesium-protoporphyrin IX chelatase | H2O + ATP + Mg(2+) + Protoporphyrin <-> 3 H(+) + ADP + phosphate + Mg-protoporphyrin | intracellular | 6.6.1.1 | Cp4202_1281 | -
5-aminolevulinate hydro-lyase (adding 5-aminolevulinate and cyclizing; porphobilinogen-forming) | H(+) + 2 H2O + porphobilinogen(1-) <-> 2 5-aminolevulinate | intracellular | 4.2.1.24 | Cp4202_0273 | -
Precorrin 8X 11,12-methylmutase | H(+) + precorrin-8X(7-) <-> hydrogenobyrinate | intracellular | 5.4.1.2 | Cp4202_1013 | -
R05224 | 2 H2O + 2 ATP + 2 L-glutamine zwitterion + hydrogenobyrinate <-> 2 H(+) + 2 ADP + 2 L-glutamate + 2 phosphate + hydrogenobyrinate a,c-diamide | intracellular | 6.3.5.9 | Cp4202_1278 | -
cobyrinate:L-glutamine amido-ligase (ADP-forming) | 2 H(+) + 2 ADP + 2 L-glutamate + 2 phosphate + cob(II)yrinic acid a,c diamide(4-) <-> cob(II)yrinate(6-) + 2 H2O + 2 ATP + 2 L-glutamine zwitterion | intracellular | 6.3.5.11 | Cp4202_1278 | -
R05814 | cob(II)yrinate(6-) <-> cobalt-precorrin-8X | intracellular | 5.4.1.2 | Cp4202_1013 | -
R05225 | 4 H(+) + 4 ADP + adenosylcobyrate + 4 L-glutamate + 4 phosphate <-> adenosylcob(III)yrinate a,c-diamide + 4 H2O + 4 ATP + 4 L-glutamine zwitterion | intracellular | 6.3.5.10 | Cp4202_1286 | -
ATP:cob(I)yrinic acid-a,c-diamide Cobeta-adenosyltransferase | H(+) + ATP + Cob(I)yrinate a,c diamide <-> adenosylcob(III)yrinate a,c-diamide + triphosphate(4-) | intracellular | 2.5.1.17 | Cp4202_1279 | -
ATP:cobinamide Cobeta-adenosyltransferase | H(+) + cob(I)inamide + ATP <-> triphosphate(4-) + adenosylcobinamide | intracellular | 2.5.1.17 | Cp4202_1279 | -
R05221 | H(+) + ADP + adenosylcobinamide phosphate(1-) <-> ATP + adenosylcobinamide | intracellular | 2.7.1.156 | Cp4202_1419 | -
R06558 | H(+) + GTP + adenosylcobinamide <-> H(+) + GDP(2-) + adenosylcobinamide phosphate(1-) | intracellular | 2.7.1.156 | Cp4202_1419 | -
adenosylcobyric acid:(R)-1-aminopropan-2-yl phosphate ligase | H(+) + ADP + adenosylcobinamide phosphate(1-) + phosphate <-> (R)-1-ammoniopropan-2-yl phosphate(1-) + ATP + adenosylcobyrate | intracellular | 6.3.1.10 | Cp4202_1486 | -
adenosylcobyric acid:(R)-1-aminopropan-2-ol ligase (ADP-forming) | H(+) + adenosylcobinamide + ADP + phosphate <-> (2R)-2-hydroxypropylammonium + ATP + adenosylcobyrate | intracellular | 6.3.1.10 | Cp4202_1486 | -
adenosylcobinamide amidohydrolase | H2O + adenosylcobinamide <-> (2R)-2-hydroxypropylammonium + adenosylcobyrate | intracellular | 3.5.1.90 | Cp4202_1486 | -
hydrogenobyrinic-acid-a,c-diamide:cobalt cobalt-ligase (ADP-forming) | H2O + ATP + Co(2+) + hydrogenobyrinate a,c-diamide <-> 3 H(+) + ADP + phosphate + cob(II)yrinic acid a,c diamide(4-) | intracellular | 6.6.1.2 | Cp4202_1011 | -
Nicotinate-nucleotide:dimethylbenzimidazole phospho-D-ribosyltransferase | H(+) + alpha-ribazole 5'-phosphate(2-) + nicotinate <-> 5,6-dimethylbenzimidazole + nicotinate beta-D-ribonucleotide | intracellular | 2.4.2.21 | Cp4202_1420 | -

Genes: Cp4202_1521, Cp4202_1088, Cp4202_1064, Cp4202_1664, Cp4202_1281, Cp4202_0277, Cp4202_0276, Cp4202_0272, Cp4202_1274, Cp4202_0271, Cp4202_0273, Cp4202_0279, Cp4202_0270, Cp4202_0134, Cp4202_0893, Cp4202_1014, Cp4202_1016, Cp4202_1015, Cp4202_1012, Cp4202_0623, Cp4202_1013, Cp4202_1278, Cp4202_1011, Cp4202_1279, Cp4202_1286, Cp4202_1419, Cp4202_1421, Cp4202_1420, Cp4202_1087, Cp4202_1486, Cp4202_1017, Cp4202_1471

Subsystem: Porphyrin and chlorophyll metabolism